A KEGG organism pathway
Organism: Marinomonas sp. THO17 (Prokaryotes > Bacteria > other Gammaproteobacteria > Marinomonas)
Genes are placed on KEGG's reference pathway by orthology. The organism may not use every step.
Only part of this genome's gene assignments is listed here.

Reaction sequence 1
1) Pyruvate + Thiamin diphosphate => 2-(alpha-Hydroxyethyl)thiamine diphosphate. Pyruvate + Thiamin diphosphate <=> 2-(alpha-Hydroxyethyl)thiamine diphosphate + CO2 (R00014, EC 1.2.4.1). Catalysed by pyruvate dehydrogenase E1 component: aceE (THO17_02620).
2) 2-(alpha-Hydroxyethyl)thiamine diphosphate + Enzyme N6-(lipoyl)lysine <=> [Dihydrolipoyllysine-residue acetyltransferase] S-acetyldihydrolipoyllysine + Thiamin diphosphate (R03270, EC 1.2.4.1). Catalysed by pyruvate dehydrogenase E1 component: aceE.
3) [Dihydrolipoyllysine-residue acetyltransferase] S-acetyldihydrolipoyllysine => Acetyl-CoA + Enzyme N6-(dihydrolipoyl)lysine. Acetyl-CoA + Enzyme N6-(dihydrolipoyl)lysine <=> CoA + [Dihydrolipoyllysine-residue acetyltransferase] S-acetyldihydrolipoyllysine (R02569, EC 2.3.1.12). Catalysed by pyruvate dehydrogenase E2 component (dihydrolipoyllysine-residue acetyltransferase): aceF (THO17_02630).
  Alternative to steps 1-3: Pyruvate => Acetyl-CoA. Pyruvate + CoA + NAD+ <=> Acetyl-CoA + CO2 + NADH + H+ (R00209, EC 1.2.1.104). Catalysed by pyruvate dehydrogenase E1 component: aceE; dihydrolipoyl dehydrogenase: lpdA_1 (THO17_09650), lpdA_2 (THO17_22530); pyruvate dehydrogenase E2 component (dihydrolipoyllysine-residue acetyltransferase): aceF.
4) Enzyme N6-(dihydrolipoyl)lysine <=> Enzyme N6-(lipoyl)lysine. Enzyme N6-(dihydrolipoyl)lysine + NAD+ <=> Enzyme N6-(lipoyl)lysine + NADH + H+ (R07618, EC 1.8.1.4). Catalysed by dihydrolipoyl dehydrogenase: lpdA_1, lpdA_2.

Reaction sequence 2
1) Octanoyl-[acp] => [Lipoyl-carrier protein E2]-N6-octanoyl-L-lysine. Octanoyl-[acp] + Lipoyl-carrier protein E2 <=> [Lipoyl-carrier protein E2]-N6-octanoyl-L-lysine + Acyl-carrier protein (R12427, EC 2.3.1.181). Catalysed by lipoyl(octanoyl) transferase: lipB (THO17_10070).
2) [Lipoyl-carrier protein E2]-N6-octanoyl-L-lysine => Enzyme N6-(dihydrolipoyl)lysine. [Lipoyl-carrier protein E2]-N6-octanoyl-L-lysine + [Fe-S] cluster scaffold protein carrying a [4Fe-4S]2+ cluster + 2 S-Adenosyl-L-methionine + 2 Reduced [2Fe-2S] ferredoxin + 8 H+ <=> Enzyme N6-(dihydrolipoyl)lysine + [Fe-S] cluster scaffold protein + 2 Hydrogen sulfide + 4 Fe2+ + 2 L-Methionine + 2 5'-Deoxyadenosine + 2 Oxidized [2Fe-2S] ferredoxin (R12423, EC 2.8.1.8). Catalysed by lipoyl synthase: lipA (THO17_10060).
3) From the substrate of step 1: Octanoyl-[acp] => [Glycine cleavage system H]-N6-octanoyl-L-lysine. Octanoyl-[acp] + Glycine cleavage system H <=> [Glycine cleavage system H]-N6-octanoyl-L-lysine + Acyl-carrier protein (R12428, EC 2.3.1.181). Catalysed by lipoyl(octanoyl) transferase: lipB.
4) [Glycine cleavage system H]-N6-octanoyl-L-lysine => Dihydrolipoylprotein. [Glycine cleavage system H]-N6-octanoyl-L-lysine + [Fe-S] cluster scaffold protein carrying a [4Fe-4S]2+ cluster + 2 S-Adenosyl-L-methionine + 2 Reduced [2Fe-2S] ferredoxin + 8 H+ <=> Dihydrolipoylprotein + [Fe-S] cluster scaffold protein + 2 Hydrogen sulfide + 4 Fe2+ + 2 L-Methionine + 2 5'-Deoxyadenosine + 2 Oxidized [2Fe-2S] ferredoxin (R12424, EC 2.8.1.8). Catalysed by lipoyl synthase: lipA.

Reaction sequence 3
1) Glycine + Lipoylprotein <=> [Protein]-S8-aminomethyldihydrolipoyllysine + CO2 (R03425, EC 1.4.4.2). Catalysed by glycine cleavage system P protein (glycine dehydrogenase): gcvP (THO17_05020).
2) [Protein]-S8-aminomethyldihydrolipoyllysine + Tetrahydrofolate <=> Dihydrolipoylprotein + 5,10-Methylenetetrahydrofolate + Ammonia (R04125, EC 2.1.2.10). Catalysed by glycine cleavage system T protein (aminomethyltransferase): gcvT (THO17_04990).
3) Dihydrolipoylprotein <=> Lipoylprotein. Dihydrolipoylprotein + NAD+ <=> Lipoylprotein + NADH + H+ (R03815, EC 1.8.1.4). Catalysed by dihydrolipoyl dehydrogenase: lpdA_1, lpdA_2.
4) From the substrate of step 2: Glycine + Tetrahydrofolate => Ammonia + 5,10-Methylenetetrahydrofolate. Glycine + Tetrahydrofolate + NAD+ <=> 5,10-Methylenetetrahydrofolate + Ammonia + CO2 + NADH + H+ (R01221, EC 1.4.1.27). Catalysed by glycine cleavage system P protein (glycine dehydrogenase): gcvP; dihydrolipoyl dehydrogenase: lpdA_1, lpdA_2; glycine cleavage system T protein (aminomethyltransferase): gcvT; glycine cleavage system H protein: gcvH (THO17_05010).

Further reactions
  [Dihydrolipoyllysine-residue succinyltransferase] S-glutaryldihydrolipoyllysine => Enzyme N6-(dihydrolipoyl)lysine + Glutaryl-CoA. Glutaryl-CoA + Enzyme N6-(dihydrolipoyl)lysine <=> CoA + [Dihydrolipoyllysine-residue succinyltransferase] S-glutaryldihydrolipoyllysine (R02571, EC 2.3.1.61). Catalysed by 2-oxoglutarate dehydrogenase E2 component (dihydrolipoamide succinyltransferase): odhB (THO17_09660).
  [Dihydrolipoyllysine-residue succinyltransferase] S-succinyldihydrolipoyllysine => Succinyl-CoA + Enzyme N6-(dihydrolipoyl)lysine. Succinyl-CoA + Enzyme N6-(dihydrolipoyl)lysine <=> CoA + [Dihydrolipoyllysine-residue succinyltransferase] S-succinyldihydrolipoyllysine (R02570, EC 2.3.1.61). Catalysed by 2-oxoglutarate dehydrogenase E2 component (dihydrolipoamide succinyltransferase): odhB.

Name of this pathway: Lipoic acid metabolism - Marinomonas sp. THO17
KEGG pathway math00785
Class: Metabolism > Metabolism of cofactors and vitamins

Modules complete in this genome
  Glycine cleavage system (M00621)
  Pyruvate oxidation, pyruvate => acetyl-CoA (M00307)
  Lipoic acid biosynthesis, plants and bacteria, octanoyl-ACP => dihydrolipoyl-E2/H (M00881)
